# Metabolic pathways - Methanogenium sp. S4BF (part 3 of 4)
KEGG pathway mesb01100
Organism: Methanogenium sp. S4BF (Prokaryotes > Archaea > Methanobacteriota > Methanogenium)
Derived from the reference map by orthology, which does not show that the pathway is active here.

[Heme biosynthesis, plants and bacteria, glutamate => heme (module M00121, partly present)]
Step 2: L-Glutamyl-tRNA(Glu) <=> (S)-4-Amino-5-oxopentanoate. L-Glutamyl-tRNA(Glu) + NADPH + H+ <=> (S)-4-Amino-5-oxopentanoate + tRNA(Glu) + NADP+ (R04109, EC 1.2.1.70). Catalysed by glutamyl-tRNA reductase: hemA (L1S32_02115).
Step 3: (S)-4-Amino-5-oxopentanoate <=> 5-Aminolevulinate. 5-Aminolevulinate <=> (S)-4-Amino-5-oxopentanoate (R02272, EC 5.4.3.8). Catalysed by glutamate-1-semialdehyde 2,1-aminomutase: L1S32_02125.
Step 4: 5-Aminolevulinate <=> Porphobilinogen. 2 5-Aminolevulinate <=> Porphobilinogen + 2 H2O (R00036, EC 4.2.1.24). Catalysed by porphobilinogen synthase: hemB (L1S32_02120).
Step 5: Porphobilinogen <=> Hydroxymethylbilane. 4 Porphobilinogen + H2O <=> Hydroxymethylbilane + 4 Ammonia (R00084, EC 2.5.1.61). Catalysed by hydroxymethylbilane synthase: hemC (L1S32_02130).
Step 6: Hydroxymethylbilane <=> Uroporphyrinogen III. Reaction R03165. No gene is listed for this step.
Step 7: Uroporphyrinogen III <=> Coproporphyrinogen III. Reaction R03197. No gene is listed for this step.
Step 8: Coproporphyrinogen III <=> Protoporphyrinogen IX. Reaction R03220 or R06895. No gene is listed for this step.
Step 9: Protoporphyrinogen IX <=> Protoporphyrin. Protoporphyrinogen IX + 3 Quinone <=> Protoporphyrin + 3 Hydroquinone (R09489, EC 1.3.5.3). Catalysed by menaquinone-dependent protoporphyrinogen oxidase: L1S32_00660, L1S32_00665.
Step 10: Protoporphyrin <=> Heme. Reaction R00310. No gene is listed for this step.

[Cobalamin biosynthesis, aerobic, uroporphyrinogen III => precorrin 2 => cobyrinate a,c-diamide (module M00925, partly present)]
Step 1: Uroporphyrinogen III <=> Precorrin 2. Reaction R03194 (cobA), as in step 1 of module M00924.
Step 2: Precorrin 2 <=> Precorrin 3A. S-Adenosyl-L-methionine + Precorrin 2 <=> S-Adenosyl-L-homocysteine + Precorrin 3A + H+ (R03948, EC 2.1.1.130). Catalysed by precorrin-2/cobalt-factor-2 C20-methyltransferase: L1S32_05885.
Step 3: Precorrin 3A <=> Precorrin 3B. Reaction R05217. No gene is listed for this step.
Step 4: Precorrin 3B <=> Precorrin 4. S-Adenosyl-L-methionine + Precorrin 3B <=> S-Adenosyl-L-homocysteine + Precorrin 4 (R05180, EC 2.1.1.131). Catalysed by precorrin-3B C17-methyltransferase / cobalt-factor III methyltransferase: cobJ.
Step 5: Precorrin 4 <=> Precorrin 5. S-Adenosyl-L-methionine + Precorrin 4 <=> S-Adenosyl-L-homocysteine + Precorrin 5 (R05181, EC 2.1.1.133). Catalysed by precorrin-4/cobalt-precorrin-4 C11-methyltransferase: L1S32_05880.
Step 6: Precorrin 5 <=> Precorrin 6X. Reaction R05219. No gene is listed for this step.
Step 7: Precorrin 6X <=> Precorrin 6Y. Reaction R05150. No gene is listed for this step.
Step 8: Precorrin 6Y <=> Precorrin 8X. Reaction R05149. No gene is listed for this step.
Step 9: Precorrin 8X <=> Hydrogenobyrinate (R05177, EC 5.4.99.61). Catalysed by precorrin-8X/cobalt-precorrin-8 methylmutase: L1S32_05865.
Step 10: Hydrogenobyrinate <=> Hydrogenobyrinate a,c diamide. Hydrogenobyrinate + 2 L-Glutamine + 2 ATP + 2 H2O <=> Hydrogenobyrinate a,c diamide + 2 Orthophosphate + 2 L-Glutamate + 2 ADP (R05224, EC 6.3.5.9). Catalysed by cobyrinic acid a,c-diamide synthase: L1S32_05895.
Step 11: Hydrogenobyrinate a,c diamide <=> Cob(II)yrinate a,c diamide. Reaction R05227. No gene is listed for this step.

[Methionine biosynthesis, aspartate => homoserine => methionine (module M00017, partly present)]
Step 1: L-Aspartate <=> 4-Phospho-L-aspartate. Reaction R00480 (L1S32_09095), as in step 1 of module M00527.
Step 2: 4-Phospho-L-aspartate <=> L-Aspartate 4-semialdehyde. Reaction R02291 (asd), as in step 2 of module M00527.
Step 3: L-Aspartate 4-semialdehyde <=> L-Homoserine. L-Homoserine + NAD+ <=> L-Aspartate 4-semialdehyde + NADH + H+ (R01773, EC 1.1.1.3). Catalysed by homoserine dehydrogenase: L1S32_03530. Alternatively: L-Homoserine + NADP+ <=> L-Aspartate 4-semialdehyde + NADPH + H+ (R01775, EC 1.1.1.3). Catalysed by homoserine dehydrogenase: L1S32_03530.
Step 4: L-Homoserine <=> O-Succinyl-L-homoserine. Reaction R01777. No gene is listed for this step.
Step 5: O-Succinyl-L-homoserine <=> L-Cystathionine. Reaction R03260. No gene is listed for this step.
Step 6: From the product of step 3: L-Homoserine <=> O-Phospho-L-homoserine. Reaction R01771. No gene is listed for this step.
Step 7: O-Phospho-L-homoserine <=> L-Cystathionine. Reaction R13363. No gene is listed for this step.
Step 8: L-Cystathionine <=> L-Homocysteine. Reaction R01286. No gene is listed for this step.
Step 9: L-Homocysteine <=> L-Methionine. 5-Methyltetrahydropteroyltri-L-glutamate + L-Homocysteine <=> Tetrahydropteroyltri-L-glutamate + L-Methionine (R04405, EC 2.1.1.14). Catalysed by 5-methyltetrahydropteroyltriglutamate--homocysteine methyltransferase: L1S32_00760.

[Pyrimidine deoxyribonucleotide biosynthesis, UDP => dTTP (module M00938, partly present)]
Step 1: UDP <=> dUDP. Reaction R02018 (L1S32_08825), as in step 7 of module M00053.
Step 2: dUDP <=> dUTP. Reaction R02331 (ndk), as in step 8 of module M00053.
Step 3: dUTP <=> dUMP. Reaction R02100. No gene is listed for this step.
Step 4: dUMP <=> dTMP. dUMP + 5,10-Methylenetetrahydrofolate <=> Dihydrofolate + dTMP (R02101, EC 2.1.1.45). Catalysed by thymidylate synthase: L1S32_00120.
Step 5: dTMP <=> dTDP. ATP + dTMP <=> ADP + dTDP (R02094, EC 2.7.4.9). Catalysed by dTMP kinase: tmk (L1S32_05170).
Step 6: dTDP <=> dTTP. ATP + dTDP <=> ADP + dTTP (R02093, EC 2.7.4.6). Catalysed by nucleoside-diphosphate kinase: ndk.

[Riboflavin biosynthesis, fungi, GTP => riboflavin/FMN/FAD (module M00911, partly present)]
Step 1: GTP <=> 2,5-Diamino-6-(5-phospho-D-ribosylamino)pyrimidin-4(3H)-one. Reaction R00425. No gene is listed for this step.
Step 2: 2,5-Diamino-6-(5-phospho-D-ribosylamino)pyrimidin-4(3H)-one => 2,5-Diamino-6-(5-phospho-D-ribitylamino)pyrimidin-4(3H)-one. 2,5-Diamino-6-(5-phospho-D-ribosylamino)pyrimidin-4(3H)-one + NADH + H+ <=> 2,5-Diamino-6-(5-phospho-D-ribitylamino)pyrimidin-4(3H)-one + NAD+ (R09375, EC 1.1.1.302). Catalysed by 2,5-diamino-6-(ribosylamino)-4(3H)-pyrimidinone 5'-phosphate reductase: L1S32_01265, L1S32_04465, L1S32_11820. Alternatively: 2,5-Diamino-6-(5-phospho-D-ribosylamino)pyrimidin-4(3H)-one + NADPH + H+ <=> 2,5-Diamino-6-(5-phospho-D-ribitylamino)pyrimidin-4(3H)-one + NADP+ (R09376, EC 1.1.1.302). Catalysed by 2,5-diamino-6-(ribosylamino)-4(3H)-pyrimidinone 5'-phosphate reductase: L1S32_01265, L1S32_04465, L1S32_11820.
Step 3: 2,5-Diamino-6-(5-phospho-D-ribitylamino)pyrimidin-4(3H)-one <=> 5-Amino-6-(5'-phospho-D-ribitylamino)uracil. Reaction R09377. No gene is listed for this step.
Step 4: 5-Amino-6-(5'-phospho-D-ribitylamino)uracil <=> 5-Amino-6-(1-D-ribitylamino)uracil. Reaction R07280. No gene is listed for this step.
Step 5: New starting compound: D-Ribulose 5-phosphate <=> L-3,4-Dihydroxybutan-2-one 4-phosphate. D-Ribulose 5-phosphate <=> L-3,4-Dihydroxybutan-2-one 4-phosphate + Formate (R07281, EC 4.1.99.12). Catalysed by 3,4-dihydroxy 2-butanone 4-phosphate synthase: ribB (L1S32_11445).
Step 6: 5-Amino-6-(1-D-ribitylamino)uracil + L-3,4-Dihydroxybutan-2-one 4-phosphate <=> 6,7-Dimethyl-8-(D-ribityl)lumazine. 5-Amino-6-(1-D-ribitylamino)uracil + L-3,4-Dihydroxybutan-2-one 4-phosphate <=> 6,7-Dimethyl-8-(D-ribityl)lumazine + 2 H2O + Orthophosphate (R04457, EC 2.5.1.78). Catalysed by 6,7-dimethyl-8-ribityllumazine synthase: ribH (L1S32_10095).
Step 7: 6,7-Dimethyl-8-(D-ribityl)lumazine <=> Riboflavin. 2 6,7-Dimethyl-8-(D-ribityl)lumazine <=> Riboflavin + 5-Amino-6-(1-D-ribitylamino)uracil (R00066, EC 2.5.1.9). Catalysed by riboflavin synthase: ribC (L1S32_10090).
Step 8: Riboflavin <=> FMN. Reaction R00549. No gene is listed for this step.
Step 9: FMN <=> FAD. ATP + FMN <=> Diphosphate + FAD (R00161, EC 2.7.7.2). Catalysed by FAD synthetase: L1S32_11425.

[Methanofuran biosynthesis (module M00935, partly present)]
Step 1: D-Glyceraldehyde 3-phosphate <=> (5-Formylfuran-3-yl)methyl phosphate. (5-Formylfuran-3-yl)methyl phosphate + Orthophosphate + 2 H2O <=> 2 D-Glyceraldehyde 3-phosphate (R10935, EC 4.2.3.153). Catalysed by (5-formylfuran-3-yl)methyl phosphate synthase: L1S32_05165.
Step 2: (5-Formylfuran-3-yl)methyl phosphate <=> [5-(Aminomethyl)furan-3-yl]methyl phosphate. Reaction R11038. No gene is listed for this step.
Step 3: [5-(Aminomethyl)furan-3-yl]methyl phosphate <=> [5-(Aminomethyl)furan-3-yl]methyl diphosphate. [5-(Aminomethyl)furan-3-yl]methyl phosphate + ATP <=> [5-(Aminomethyl)furan-3-yl]methyl diphosphate + ADP (R11039, EC 2.7.4.31). Catalysed by 5-(aminomethyl)-3-furanmethanol phosphate kinase: L1S32_10250.
Step 4: New starting compound: L-Tyrosine <=> Tyramine. L-Tyrosine <=> Tyramine + CO2 (R00736, EC 4.1.1.25). Catalysed by tyrosine decarboxylase / aspartate 1-decarboxylase: mfnA (L1S32_07430).
Step 5: Tyramine <=> gamma-Glutamyltyramine. ATP + Tyramine + L-Glutamate <=> ADP + Orthophosphate + gamma-Glutamyltyramine (R10902, EC 6.3.4.24). Catalysed by tyramine---L-glutamate ligase: L1S32_05280.
Step 6: [5-(Aminomethyl)furan-3-yl]methyl diphosphate + gamma-Glutamyltyramine <=> (4-{4-[2-(gamma-L-Glutamylamino)ethyl]phenoxymethyl}furan-2-yl)methanamine. [5-(Aminomethyl)furan-3-yl]methyl diphosphate + gamma-Glutamyltyramine <=> (4-{4-[2-(gamma-L-Glutamylamino)ethyl]phenoxymethyl}furan-2-yl)methanamine + Diphosphate (R11040, EC 2.5.1.131). Catalysed by (4-(4-[2-(gamma-L-glutamylamino)ethyl]phenoxymethyl)furan-2-yl)methanamine synthase: L1S32_05275.

[Guanine ribonucleotide biosynthesis, IMP => GDP,GTP (module M00050, partly present)]
Step 1: IMP <=> Xanthosine 5'-phosphate. IMP + NAD+ + H2O <=> Xanthosine 5'-phosphate + NADH + H+ (R01130, EC 1.1.1.205). Catalysed by IMP dehydrogenase: guaB (L1S32_05160).
Step 2: Xanthosine 5'-phosphate <=> GMP. ATP + Xanthosine 5'-phosphate + Ammonia <=> AMP + Diphosphate + GMP (R01230, EC 6.3.5.2). Catalysed by GMP synthase (glutamine-hydrolysing): L1S32_00255, guaA (L1S32_07700). Alternatively: ATP + Xanthosine 5'-phosphate + L-Glutamine + H2O <=> AMP + Diphosphate + GMP + L-Glutamate (R01231, EC 6.3.5.2). Catalysed by GMP synthase (glutamine-hydrolysing): L1S32_00255, guaA.
Step 3: GMP <=> GDP. Reaction R00332. No gene is listed for this step.
Step 4: GDP <=> GTP. ATP + GDP <=> ADP + GTP (R00330, EC 2.7.4.6). Catalysed by nucleoside-diphosphate kinase: ndk.

[Coenzyme F430 biosynthesis, sirohydrochlorin => coenzyme F430 (module M00836, partly present)]
Step 1: Sirohydrochlorin <=> Nickel-sirohydrochlorin. Sirohydrochlorin + Nickel(2+) <=> Nickel-sirohydrochlorin + 2 H+ (R11626, EC 4.99.1.11). Catalysed by sirohydrochlorin cobalto/nickelchelatase: cfbA.
Step 2: Nickel-sirohydrochlorin <=> Nickel-sirohydrochlorin a,c-diamide. Nickel-sirohydrochlorin + 2 ATP + 2 L-Glutamine + 2 H2O <=> Nickel-sirohydrochlorin a,c-diamide + 2 ADP + 2 L-Glutamate + 2 Orthophosphate (R11627, EC 6.3.5.12). Catalysed by Ni-sirohydrochlorin a,c-diamide synthase: cfbB (L1S32_04120).
Step 3: Nickel-sirohydrochlorin a,c-diamide <=> 15,17(3)-Seco-F430-17(3)-acid. ATP + Nickel-sirohydrochlorin a,c-diamide + 3 Reduced acceptor + H2O <=> ADP + Orthophosphate + 15,17(3)-Seco-F430-17(3)-acid + 3 Acceptor (R11628, EC 6.3.3.7). Catalysed by Ni-sirohydrochlorin a,c-diamide reductive cyclase subunit CfbD: cfbD (L1S32_04115).
Step 4: 15,17(3)-Seco-F430-17(3)-acid <=> Coenzyme F430. 15,17(3)-Seco-F430-17(3)-acid + ATP <=> Coenzyme F430 + ADP + Orthophosphate (R11629, EC 6.4.1.9). Catalysed by coenzyme F430 synthetase: cfbE (L1S32_04110).

[CDP-Abe biosynthesis, Glc-1P => CDP-Abe (module M01030, partly present)]
Step 1: D-Glucose 1-phosphate <=> CDP-glucose. CTP + D-Glucose 1-phosphate <=> Diphosphate + CDP-glucose (R00956, EC 2.7.7.33). Catalysed by glucose-1-phosphate cytidylyltransferase: rfbF (L1S32_04180).
Step 2: CDP-glucose <=> CDP-4-dehydro-6-deoxy-D-glucose. CDP-glucose <=> CDP-4-dehydro-6-deoxy-D-glucose + H2O (R02426, EC 4.2.1.45). Catalysed by CDP-glucose 4,6-dehydratase: rfbG (L1S32_04175).
Step 3: CDP-4-dehydro-6-deoxy-D-glucose <=> CDP-4-dehydro-3,6-dideoxy-D-glucose. CDP-4-dehydro-3,6-dideoxy-D-glucose + NAD+ + H2O <=> CDP-4-dehydro-6-deoxy-D-glucose + NADH + H+ (R03391, EC 1.17.1.1). Catalysed by CDP-4-dehydro-6-deoxyglucose reductase, E1: rfbH (L1S32_04170). Alternatively: CDP-4-dehydro-3,6-dideoxy-D-glucose + NADP+ + H2O <=> CDP-4-dehydro-6-deoxy-D-glucose + NADPH + H+ (R03392, EC 1.17.1.1). Catalysed by CDP-4-dehydro-6-deoxyglucose reductase, E1: rfbH.
Step 4: CDP-4-dehydro-3,6-dideoxy-D-glucose <=> CDP-abequose. Reaction R08711. No gene is listed for this step.

[Phenylalanine biosynthesis, chorismate => phenylpyruvate => phenylalanine (module M00024, partly present)]
Step 1: Chorismate <=> Prephenate (R01715, EC 5.4.99.5). Catalysed by chorismate mutase: L1S32_09285.
Step 2: Prephenate <=> Phenylpyruvate. Prephenate <=> Phenylpyruvate + H2O + CO2 (R01373, EC 4.2.1.51). Catalysed by prephenate dehydratase: L1S32_07030.
Step 3: Phenylpyruvate <=> L-Phenylalanine. L-Phenylalanine + 2-Oxoglutarate <=> Phenylpyruvate + L-Glutamate (R00694, EC 2.6.1.1, 2.6.1.9). Catalysed by aspartate aminotransferase: L1S32_02895, L1S32_10100; histidinol-phosphate aminotransferase: L1S32_07710.

[Tyrosine biosynthesis, chorismate => HPP => tyrosine (module M00025, partly present)]
Step 1: Chorismate <=> Prephenate. Reaction R01715 (L1S32_09285), as in step 1 of module M00024.
Step 2: Prephenate <=> 3-(4-Hydroxyphenyl)pyruvate. Prephenate + NAD+ <=> 3-(4-Hydroxyphenyl)pyruvate + CO2 + NADH + H+ (R01728, EC 1.3.1.12). Catalysed by prephenate dehydrogenase: L1S32_07035.
Step 3: 3-(4-Hydroxyphenyl)pyruvate <=> L-Tyrosine. L-Tyrosine + 2-Oxoglutarate <=> 3-(4-Hydroxyphenyl)pyruvate + L-Glutamate (R00734, EC 2.6.1.1, 2.6.1.9). Catalysed by aspartate aminotransferase: L1S32_02895, L1S32_10100; histidinol-phosphate aminotransferase: L1S32_07710.

[GABA (gamma-Aminobutyrate) shunt (module M00027, partly present)]
Step 1: L-Glutamate <=> 4-Aminobutanoate. Reaction R00261. No gene is listed for this step.
Step 2: 4-Aminobutanoate <=> Succinate semialdehyde. 4-Aminobutanoate + 2-Oxoglutarate <=> Succinate semialdehyde + L-Glutamate (R01648, EC 2.6.1.19). Catalysed by 4-aminobutyrate aminotransferase: L1S32_11755.
Step 3: Succinate semialdehyde <=> Succinate. Succinate semialdehyde + NAD+ + H2O <=> Succinate + NADH + H+ (R00713, EC 1.2.1.16). Catalysed by succinate-semialdehyde dehydrogenase / glutarate-semialdehyde dehydrogenase: L1S32_02920. Alternatively: Succinate semialdehyde + NADP+ + H2O <=> Succinate + NADPH + H+ (R00714, EC 1.2.1.16, 1.2.1.79). Catalysed by succinate-semialdehyde dehydrogenase / glutarate-semialdehyde dehydrogenase: L1S32_02920.

[C1-unit interconversion, prokaryotes (module M00140, partly present)]
Step 1: Tetrahydrofolate <=> 5,10-Methylenetetrahydrofolate. 5,10-Methylenetetrahydrofolate + Glycine + H2O <=> Tetrahydrofolate + L-Serine (R00945, EC 2.1.2.1). Catalysed by glycine hydroxymethyltransferase: L1S32_04755.
Step 2: 5,10-Methylenetetrahydrofolate <=> 5,10-Methenyltetrahydrofolate. 5,10-Methylenetetrahydrofolate + NADP+ <=> 5,10-Methenyltetrahydrofolate + NADPH (R01220, EC 1.5.1.5). Catalysed by methylenetetrahydrofolate dehydrogenase (NADP+) / methenyltetrahydrofolate cyclohydrolase: folD (L1S32_04760).
Step 3: 5,10-Methenyltetrahydrofolate <=> 10-Formyltetrahydrofolate. 5,10-Methenyltetrahydrofolate + H2O <=> 10-Formyltetrahydrofolate + H+ (R01655, EC 3.5.4.9). Catalysed by methylenetetrahydrofolate dehydrogenase (NADP+) / methenyltetrahydrofolate cyclohydrolase: folD.
Step 4: 10-Formyltetrahydrofolate <=> Tetrahydrofolate. Reaction R00943. No gene is listed for this step.

[UDP-GalNAc biosynthesis, Fru-6P => UDP-GalNAc (module M01002, partly present)]
Step 1: D-Fructose 6-phosphate <=> D-Glucosamine 6-phosphate. Reaction R00768 (glmS), as in step 1 of module M00909.
Step 2: D-Glucosamine 6-phosphate <=> D-Galactosamine 6-phosphate. Reaction R12220. No gene is listed for this step.
Step 3: D-Galactosamine 6-phosphate <=> alpha-D-Galactosamine 1-phosphate. Reaction R12221. No gene is listed for this step.
Step 4: alpha-D-Galactosamine 1-phosphate <=> N-Acetyl-alpha-D-galactosamine 1-phosphate. Acetyl-CoA + alpha-D-Galactosamine 1-phosphate <=> CoA + N-Acetyl-alpha-D-galactosamine 1-phosphate (R12242, EC 2.3.1.276). Catalysed by UDP-N-acetylglucosamine diphosphorylase / glucose-1-phosphate thymidylyltransferase / UDP-N-acetylgalactosamine diphosphorylase / glucosamine-1-phosphate N-acetyltransferase / galactosamine-1-phosphate N-acetyltransferase: L1S32_11035.
Step 5: N-Acetyl-alpha-D-galactosamine 1-phosphate <=> UDP-N-acetyl-D-galactosamine. UTP + N-Acetyl-alpha-D-galactosamine 1-phosphate <=> Diphosphate + UDP-N-acetyl-D-galactosamine (R10183, EC 2.7.7.83). Catalysed by UDP-N-acetylglucosamine diphosphorylase / glucose-1-phosphate thymidylyltransferase / UDP-N-acetylgalactosamine diphosphorylase / glucosamine-1-phosphate N-acetyltransferase / galactosamine-1-phosphate N-acetyltransferase: L1S32_11035.

[Methionine degradation (module M00035, partly present)]
Step 1: L-Methionine <=> S-Adenosyl-L-methionine. Orthophosphate + Diphosphate + S-Adenosyl-L-methionine <=> ATP + L-Methionine + H2O (R00177, EC 2.5.1.6). Catalysed by S-adenosylmethionine synthetase: L1S32_06565.
Step 2: S-Adenosyl-L-methionine <=> S-Adenosyl-L-homocysteine. Reaction R04858. No gene is listed for this step.
Step 3: S-Adenosyl-L-homocysteine <=> L-Homocysteine. S-Adenosyl-L-homocysteine + H2O <=> Adenosine + L-Homocysteine (R00192, EC 3.13.2.1). Catalysed by adenosylhomocysteinase: L1S32_07305.
Step 4: L-Serine + L-Homocysteine <=> L-Cystathionine. Reaction R01290. No gene is listed for this step.

[Polyamine biosynthesis, arginine => agmatine => putrescine => spermidine (module M00133, partly present)]
Step 1: L-Arginine <=> Agmatine. L-Arginine <=> Agmatine + CO2 (R00566, EC 4.1.1.19). Catalysed by arginine decarboxylase: L1S32_01295.
Step 2: Agmatine <=> Putrescine. Agmatine + H2O <=> Putrescine + Urea (R01157, EC 3.5.3.11). Catalysed by agmatinase: speB (L1S32_03495).
Step 3: New starting compound: S-Adenosyl-L-methionine <=> S-Adenosylmethioninamine. Reaction R00178. No gene is listed for this step.
Step 4: S-Adenosylmethioninamine + Putrescine <=> Spermidine. Reaction R01920. No gene is listed for this step.

[UDP-GalNAcA biosynthesis, UDP-GlcNAc => UDP-GalNAcA (module M01036, partly present)]
Step 1: UDP-N-acetyl-alpha-D-glucosamine <=> UDP-N-acetyl-2-amino-2-deoxy-D-glucuronate. UDP-N-acetyl-alpha-D-glucosamine + 2 NAD+ + H2O <=> UDP-N-acetyl-2-amino-2-deoxy-D-glucuronate + 2 NADH + 2 H+ (R00421, EC 1.1.1.136). Catalysed by UDP-N-acetyl-D-glucosamine/UDP-N-acetyl-D-galactosamine dehydrogenase: L1S32_02400, L1S32_02460; UDP-N-acetyl-D-glucosamine dehydrogenase: L1S32_11050.
Step 2: UDP-N-acetyl-2-amino-2-deoxy-D-glucuronate <=> UDP-N-acetyl-D-galactosaminuronic acid. Reaction R08706. No gene is listed for this step.
Step 3: From the substrate of step 1: UDP-N-acetyl-alpha-D-glucosamine <=> UDP-N-acetyl-D-galactosamine. Reaction R00418. No gene is listed for this step.
Step 4: UDP-N-acetyl-D-galactosamine <=> UDP-N-acetyl-D-galactosaminuronic acid. UDP-N-acetyl-D-galactosamine + 2 NAD+ + H2O <=> UDP-N-acetyl-D-galactosaminuronic acid + 2 NADH + 2 H+ (R06894, EC 1.1.1.-). Catalysed by UDP-N-acetyl-D-glucosamine/UDP-N-acetyl-D-galactosamine dehydrogenase: L1S32_02400, L1S32_02460.

[Further reactions]
3-Oxohexanoyl-CoA <=> Butanoyl-CoA + Acetyl-CoA. Acetyl-CoA + Butanoyl-CoA <=> CoA + 3-Oxohexanoyl-CoA (R01177, EC 2.3.1.9). Catalysed by acetyl-CoA C-acetyltransferase: L1S32_11465.
Dolichyl phosphate <=> N-Acetyl-D-glucosaminyldiphosphodolichol. UDP-N-acetyl-alpha-D-glucosamine + Dolichyl phosphate <=> UMP + N-Acetyl-D-glucosaminyldiphosphodolichol (R05969, EC 2.7.8.15). Catalysed by UDP-N-acetylglucosamine--dolichyl-phosphate N-acetylglucosaminephosphotransferase: L1S32_03085.
2-Oxoglutarate <=> L-Glutamate. L-Glutamate + NADP+ + H2O <=> 2-Oxoglutarate + Ammonia + NADPH + H+ (R00248, EC 1.4.1.13, 1.4.1.3). Catalysed by glutamate dehydrogenase (NAD(P)+): L1S32_01580; glutamate synthase (NADPH) small chain: gltA (L1S32_03290).
7,8-Dihydroneopterin <=> 6-(Hydroxymethyl)-7,8-dihydropterin. 7,8-Dihydroneopterin <=> Glycolaldehyde + 6-(Hydroxymethyl)-7,8-dihydropterin (R03504, EC 4.1.2.25). Catalysed by dihydroneopterin aldolase: L1S32_04010.
6-(Hydroxymethyl)-7,8-dihydropterin <=> 6-Hydroxymethyl-7,8-dihydropterin diphosphate. ATP + 6-(Hydroxymethyl)-7,8-dihydropterin <=> AMP + 6-Hydroxymethyl-7,8-dihydropterin diphosphate (R03503, EC 2.7.6.3). Catalysed by 2-amino-4-hydroxy-6-hydroxymethyldihydropteridine diphosphokinase: L1S32_07910.
6-(Hydroxymethyl)-7,8-dihydropterin <=> Dihydropteroate. 6-(Hydroxymethyl)-7,8-dihydropterin + 4-Aminobenzoate <=> Dihydropteroate + H2O (R03066, EC 2.5.1.15). Catalysed by dihydropteroate synthase: folP (L1S32_04765).
6-Hydroxymethyl-7,8-dihydropterin diphosphate <=> Dihydropteroate. 6-Hydroxymethyl-7,8-dihydropterin diphosphate + 4-Aminobenzoate <=> Diphosphate + Dihydropteroate (R03067, EC 2.5.1.15). Catalysed by dihydropteroate synthase: folP.
S-Methyl-5-thio-D-ribose 1-phosphate <=> S-Methyl-5-thio-D-ribulose 1-phosphate (R04420, EC 5.3.1.23). Catalysed by methylthioribose-1-phosphate isomerase: mtnA (L1S32_05425).
5-Oxopentanoate <=> Glutarate. 5-Oxopentanoate + NAD+ + H2O <=> Glutarate + NADH + H+ (R02401, EC 1.2.1.20). Catalysed by succinate-semialdehyde dehydrogenase / glutarate-semialdehyde dehydrogenase: L1S32_02920.
L-Lysine <=> D-Lysine (R00460, EC 5.1.1.10). Catalysed by amino-acid racemase: L1S32_00015.
L-2-Aminoadipate <=> 2-Oxoadipate. L-2-Aminoadipate + 2-Oxoglutarate <=> 2-Oxoadipate + L-Glutamate (R01939, EC 2.6.1.39). Catalysed by 2-aminoadipate transaminase: L1S32_04995, L1S32_10875.
alpha-D-Glucose 6-phosphate <=> beta-D-Glucose 6-phosphate (R02739, EC 5.3.1.9). Catalysed by glucose-6-phosphate isomerase, archaeal: L1S32_08110.
2-Phosphoglycolate <=> Glycolate. 2-Phosphoglycolate + H2O <=> Glycolate + Orthophosphate (R01334, EC 3.1.3.18). Catalysed by phosphoglycolate phosphatase: L1S32_04835.
Glyoxylate + L-Glutamate <=> 2-Oxoglutarate + Glycine. Glycine + 2-Oxoglutarate <=> Glyoxylate + L-Glutamate (R00372, EC 2.6.1.-). Catalysed by 2-aminoadipate transaminase: L1S32_04995, L1S32_10875.
Glyoxylate <=> Glycine. L-Alanine + Glyoxylate <=> Pyruvate + Glycine (R00369, EC 2.6.1.-). Catalysed by 2-aminoadipate transaminase: L1S32_04995, L1S32_10875.
Glycine <=> Ammonia. Glycine + Tetrahydrofolate + NAD+ <=> 5,10-Methylenetetrahydrofolate + Ammonia + CO2 + NADH + H+ (R01221, EC 1.4.1.27). Catalysed by dihydrolipoyl dehydrogenase: L1S32_08130.
Adenylyl-[sulfur-carrier protein] <=> Thiocarboxy-[sulfur-carrier protein]. [Enzyme]-S-sulfanylcysteine + Adenylyl-[sulfur-carrier protein] + Reduced acceptor <=> AMP + Thiocarboxy-[sulfur-carrier protein] + [Enzyme]-cysteine + Acceptor (R07461, EC 2.8.1.4). Catalysed by tRNA uracil 4-sulfurtransferase: L1S32_05255.
1,4-Dihydroxy-2-naphthoate + all-trans-Polyprenyl diphosphate <=> Demethylmenaquinol. all-trans-Polyprenyl diphosphate + 1,4-Dihydroxy-2-naphthoate <=> Demethylmenaquinol + Diphosphate + CO2 (R10757, EC 2.5.1.74). Catalysed by 1,4-dihydroxy-2-naphthoate polyprenyltransferase: L1S32_08665.
4-Hydroxy-3-polyprenylbenzoate <=> 2-Polyprenylphenol. 2-Polyprenylphenol + CO2 <=> 4-Hydroxy-3-polyprenylbenzoate (R04985, EC 4.1.1.98). Catalysed by flavin prenyltransferase: L1S32_00805.
Adenosyl cobyrinate a,c diamide <=> Adenosyl cobyrinate hexaamide. Adenosyl cobyrinate a,c diamide + 4 L-Glutamine + 4 ATP + 4 H2O <=> Adenosyl cobyrinate hexaamide + 4 L-Glutamate + 4 Orthophosphate + 4 ADP (R05225, EC 6.3.5.10). Catalysed by adenosylcobyric acid synthase: L1S32_01120.
Adenosyl cobyrinate hexaamide <=> Adenosyl cobinamide. ATP + Adenosyl cobyrinate hexaamide + (R)-1-Aminopropan-2-ol <=> ADP + Orthophosphate + Adenosyl cobinamide (R07302, EC 6.3.1.10). Catalysed by adenosylcobinamide-phosphate synthase: cbiB (L1S32_09440).
Adenosyl cobyrinate hexaamide <=> Adenosyl cobinamide phosphate. Adenosyl cobyrinate hexaamide + D-1-Aminopropan-2-ol O-phosphate + ATP <=> Adenosyl cobinamide phosphate + ADP + Orthophosphate (R06529, EC 6.3.1.10). Catalysed by adenosylcobinamide-phosphate synthase: cbiB.
Adenosyl cobinamide phosphate <=> Adenosine-GDP-cobinamide. Adenosyl cobinamide phosphate + GTP <=> Adenosine-GDP-cobinamide + Diphosphate (R05222, EC 2.7.7.62). Catalysed by adenosylcobinamide-phosphate guanylyltransferase: L1S32_02740.
Adenosine-GDP-cobinamide + alpha-Ribazole <=> Cobamide coenzyme. Cobamide coenzyme + GMP <=> Adenosine-GDP-cobinamide + alpha-Ribazole (R05223, EC 2.7.8.26). Catalysed by adenosylcobinamide-GDP ribazoletransferase: cobS (L1S32_00270).
trans-Cinnamate <=> cis-3-(3-Carboxyethenyl)-3,5-cyclohexadiene-1,2-diol. trans-Cinnamate + Oxygen + NADH + H+ <=> cis-3-(3-Carboxyethenyl)-3,5-cyclohexadiene-1,2-diol + NAD+ (R06783, EC 1.14.12.19). Catalysed by 3-phenylpropionate/trans-cinnamate dioxygenase ferredoxin component: L1S32_00050.
Phenylacetic acid <=> Phenylacetyl-CoA. ATP + Phenylacetic acid + CoA <=> AMP + Diphosphate + Phenylacetyl-CoA (R02539, EC 6.2.1.30). Catalysed by phenylacetate-CoA ligase: L1S32_00145, L1S32_00150.
L-Formylkynurenine <=> L-Kynurenine. L-Formylkynurenine + H2O <=> Formate + L-Kynurenine (R01959, EC 3.5.1.9). Catalysed by arylformamidase: L1S32_11020.
L-Leucine <=> 4-Methyl-2-oxopentanoate. L-Leucine + 2-Oxoglutarate <=> 4-Methyl-2-oxopentanoate + L-Glutamate (R01090, EC 2.6.1.42). Catalysed by branched-chain amino acid aminotransferase: ilvE.
Oxaloacetate <=> L-Aspartate. L-Aspartate + 2-Oxoglutarate <=> Oxaloacetate + L-Glutamate (R00355, EC 2.6.1.1). Catalysed by aspartate aminotransferase: L1S32_02895, L1S32_10100.
Indoleglycerol phosphate <=> Indole. Indoleglycerol phosphate <=> Indole + D-Glyceraldehyde 3-phosphate (R02340, EC 4.2.1.20). Catalysed by tryptophan synthase alpha chain: trpA; tryptophan synthase beta chain: trpB; tryptophan synthase beta chain: L1S32_09830.
Nitrogen <=> Ammonia. 16 ATP + Nitrogen + 8 Reduced ferredoxin + 8 H+ + 16 H2O <=> 16 Orthophosphate + 16 ADP + 8 Oxidized ferredoxin + 2 Ammonia + Hydrogen (R05185, EC 1.18.6.1). Catalysed by nitrogenase molybdenum-iron protein alpha chain: nifD (L1S32_08735); nitrogenase iron protein NifH: cfbC (L1S32_07765), nifH (L1S32_08720); nitrogenase molybdenum-iron protein beta chain: L1S32_08740.
7,8-Dihydroneopterin 3'-triphosphate <=> 6-Carboxy-5,6,7,8-tetrahydropterin. 7,8-Dihydroneopterin 3'-triphosphate + H2O <=> 6-Carboxy-5,6,7,8-tetrahydropterin + Acetaldehyde + Triphosphate (R09959, EC 4.1.2.50). Catalysed by 6-pyruvoyltetrahydropterin/6-carboxytetrahydropterin synthase: L1S32_10895.
6-Carboxy-5,6,7,8-tetrahydropterin <=> 7-Carboxy-7-carbaguanine. 6-Carboxy-5,6,7,8-tetrahydropterin <=> 7-Carboxy-7-carbaguanine + Ammonia (R10002, EC 4.3.99.3). Catalysed by 7-carboxy-7-deazaguanine synthase: L1S32_10900.
7-Carboxy-7-carbaguanine <=> 7-Cyano-7-carbaguanine. 2 ATP + Ammonia + 7-Carboxy-7-carbaguanine <=> 2 AMP + 2 Diphosphate + 7-Cyano-7-carbaguanine (R09978, EC 6.3.4.20). Catalysed by 7-cyano-7-deazaguanine synthase: queC (L1S32_10905).
3-Dehydroquinate <=> 3-Dehydroshikimate. 3-Dehydroquinate <=> 3-Dehydroshikimate + H2O (R03084, EC 4.2.1.10). Catalysed by 3-dehydroquinate dehydratase I: L1S32_01795.
Shikimate 3-phosphate <=> 5-O-(1-Carboxyvinyl)-3-phosphoshikimate. Phosphoenolpyruvate + Shikimate 3-phosphate <=> Orthophosphate + 5-O-(1-Carboxyvinyl)-3-phosphoshikimate (R03460, EC 2.5.1.19). Catalysed by 3-phosphoshikimate 1-carboxyvinyltransferase: aroA (L1S32_07025).
5-O-(1-Carboxyvinyl)-3-phosphoshikimate <=> Chorismate. 5-O-(1-Carboxyvinyl)-3-phosphoshikimate <=> Chorismate + Orthophosphate (R01714, EC 4.2.3.5). Catalysed by chorismate synthase: L1S32_07015.
Acetate <=> Acetyl-CoA. ATP + Acetate + CoA <=> AMP + Diphosphate + Acetyl-CoA (R00235, EC 6.2.1.1). Catalysed by acetyl-CoA synthetase: L1S32_03975, L1S32_03980, acs (L1S32_04490), acs (L1S32_07970).
CO2 <=> CO. CO + H2O + 2 Oxidized ferredoxin <=> CO2 + 2 Reduced ferredoxin + 2 H+ (R07157, EC 1.2.7.4). Catalysed by anaerobic carbon-monoxide dehydrogenase catalytic subunit: cooS (L1S32_10345), cooS (L1S32_11700).
IMP <=> Inosine. IMP + H2O <=> Inosine + Orthophosphate (R01126, EC 3.1.3.5). Catalysed by 5'/3'-nucleotidase: surE (L1S32_05285); 5'-nucleotidase / UDP-sugar diphosphatase: L1S32_11750.
AMP <=> Adenosine. AMP + H2O <=> Adenosine + Orthophosphate (R00183, EC 3.1.3.5). Catalysed by 5'/3'-nucleotidase: surE; 5'-nucleotidase / UDP-sugar diphosphatase: L1S32_11750.
Thiamin monophosphate <=> Thiamine. Thiamin monophosphate + H2O <=> Thiamine + Orthophosphate (R02135, EC 3.1.3.100). Catalysed by ribosome biogenesis GTPase / thiamine phosphate phosphatase: rsgA (L1S32_07725).
7,8-Dihydroneopterin 3'-triphosphate <=> 6-Pyruvoyltetrahydropterin. 7,8-Dihydroneopterin 3'-triphosphate <=> 6-Pyruvoyltetrahydropterin + Triphosphate (R04286, EC 4.2.3.12). Catalysed by 6-pyruvoyltetrahydropterin/6-carboxytetrahydropterin synthase: L1S32_10895.
Ammonia <=> L-Glutamine. ATP + L-Glutamate + Ammonia <=> ADP + Orthophosphate + L-Glutamine (R00253, EC 6.3.1.2). Catalysed by glutamine synthetase: glnA (L1S32_01530).
(2R)-3-Sulfolactate <=> 3-Sulfopyruvate. (2R)-3-Sulfolactate + NAD+ <=> 3-Sulfopyruvate + NADH + H+ (R07136, EC 1.1.1.37). Catalysed by malate dehydrogenase: L1S32_00645, L1S32_10305.
3-Sulfopyruvate <=> Sulfoacetaldehyde. 3-Sulfopyruvate <=> Sulfoacetaldehyde + CO2 (R05774, EC 4.1.1.79). Catalysed by sulfopyruvate decarboxylase: comE (L1S32_09360), comE (L1S32_10280).
D-Glyceraldehyde <=> D-Glycerate. D-Glyceraldehyde + H2O + Oxidized ferredoxin <=> D-Glycerate + H+ + Reduced ferredoxin (R08571, EC 1.2.7.5). Catalysed by aldehyde:ferredoxin oxidoreductase: L1S32_05655, L1S32_11310.
L-Aspartate <=> beta-Alanine. L-Aspartate <=> beta-Alanine + CO2 (R00489, EC 4.1.1.11). Catalysed by tyrosine decarboxylase / aspartate 1-decarboxylase: mfnA.
O-Phospho-L-homoserine <=> L-Threonine. O-Phospho-L-homoserine + H2O <=> L-Threonine + Orthophosphate (R01466, EC 4.2.3.1). Catalysed by threonine synthase: thrC (L1S32_00355).
1D-myo-Inositol 3-phosphate <=> myo-Inositol. 1D-myo-Inositol 3-phosphate + H2O <=> myo-Inositol + Orthophosphate (R01187, EC 3.1.3.25). Catalysed by myo-inositol-1(or 4)-monophosphatase: L1S32_03505.
3'-Phosphoadenylyl sulfate <=> Sulfite. Thioredoxin + 3'-Phosphoadenylyl sulfate <=> Thioredoxin disulfide + Sulfite + Adenosine 3',5'-bisphosphate (R02021, EC 1.8.4.8). Catalysed by phosphoadenosine phosphosulfate reductase: L1S32_02010, L1S32_03190.
Dihydrolipoylprotein <=> Lipoylprotein. Dihydrolipoylprotein + NAD+ <=> Lipoylprotein + NADH + H+ (R03815, EC 1.8.1.4). Catalysed by dihydrolipoyl dehydrogenase: L1S32_08130.
UDP-alpha-D-galactose <=> UDP-glucose. UDP-glucose <=> UDP-alpha-D-galactose (R00291, EC 5.1.3.2). Catalysed by UDP-glucose 4-epimerase: L1S32_00420, L1S32_02320, L1S32_02395, L1S32_02455.
GMP <=> Guanosine. GMP + H2O <=> Guanosine + Orthophosphate (R01227, EC 3.1.3.5). Catalysed by 5'/3'-nucleotidase: surE; 5'-nucleotidase / UDP-sugar diphosphatase: L1S32_11750.
3-Phospho-D-glycerate <=> 3-Phosphonooxypyruvate. 3-Phospho-D-glycerate + NAD+ <=> 3-Phosphonooxypyruvate + NADH + H+ (R01513, EC 1.1.1.95). Catalysed by D-3-phosphoglycerate dehydrogenase / 2-oxoglutarate reductase: serA (L1S32_07440).
alpha-D-Glucose 6-phosphate <=> D-Glucose 1-phosphate. D-Glucose 1-phosphate <=> alpha-D-Glucose 6-phosphate (R00959, EC 5.4.2.2). Catalysed by phosphomannomutase / phosphoglucomutase: glmM.
L-Ornithine <=> D-Ornithine (R00672, EC 5.1.1.10). Catalysed by amino-acid racemase: L1S32_00015.
L-Arogenate <=> L-Phenylalanine. L-Arogenate <=> L-Phenylalanine + H2O + CO2 (R00691, EC 4.2.1.51). Catalysed by prephenate dehydratase: L1S32_07030.
D-Glucose 1-phosphate <=> D-Glucose 6-phosphate (R08639, EC 5.4.2.2). Catalysed by phosphomannomutase / phosphoglucomutase: glmM.
Hexadecanoic acid <=> Palmitoyl-CoA. ATP + Hexadecanoic acid + CoA <=> AMP + Palmitoyl-CoA + Diphosphate (R01280, EC 6.2.1.3). Catalysed by long-chain-fatty-acid---CoA ligase: L1S32_00750.
Ubiquinone + NADH + H+ => Ubiquinol + NAD+. Ubiquinone + NADH + H+ + 4 H+ <=> Ubiquinol + NAD+ + 4 H+ (R11945, EC 7.1.1.2). Catalysed by NADH-quinone oxidoreductase subunit F: L1S32_11295.
D-Ribose 5-phosphate <=> 5-Phospho-alpha-D-ribose 1-diphosphate. ATP + D-Ribose 5-phosphate <=> AMP + 5-Phospho-alpha-D-ribose 1-diphosphate (R01049, EC 2.7.6.1). Catalysed by ribose-phosphate pyrophosphokinase: L1S32_08565.
D-Ribose 5-phosphate + D-Glyceraldehyde 3-phosphate + L-Glutamine <=> Pyridoxal phosphate. D-Ribose 5-phosphate + D-Glyceraldehyde 3-phosphate + L-Glutamine <=> Pyridoxal phosphate + L-Glutamate + 3 H2O + Orthophosphate (R10089, EC 4.3.3.6). Catalysed by pyridoxal 5'-phosphate synthase pdxS subunit: pdxS (L1S32_09445); pyridoxal 5'-phosphate synthase pdxT subunit: pdxT (L1S32_09450).
